AGORA2 Escherichia coli O157 H7 str FRIK2000: Glutathione metabolism
Organism: Escherichia coli O157 H7 str FRIK2000
8 reactions and 14 genes.

- L-3-Cyanoalanine + L-glutamate + H+ <-> gamma-Glutamyl-beta-cyanoalanine + H2O in the cytosol. (5-Glutamyl)-peptide:amino-acid 5-glutamyltransferase (EC 2.3.2.2), encoded by MBRIFRIK2000_RS0109045.
- L-3-Cyanoalanine + L-glutamate + 2 H+ -> gamma-Glutamyl-3-aminopropiononitrile + CO2 + H2O in the cytosol. (5-Glutamyl)-peptide:amino-acid 5-glutamyltransferase (EC 2.3.2.2), encoded by MBRIFRIK2000_RS0109045.
- L-cysteinylglycine + H2O -> L-cysteine + Glycine in the cytosol. Alanyl Aminopeptidase (Cys-Gly) (EC 3.4.11.1, 3.4.11.2, 3.4.11.23, 3.4.13.-, 3.4.13.18), encoded by MBRIFRIK2000_RS0120380 or MBRIFRIK2000_RS0112420 or MBRIFRIK2000_RS0101000 or MBRIFRIK2000_RS0123030 or MBRIFRIK2000_RS0103770 or (MBRIFRIK2000_RS0112930 or MBRIFRIK2000_RS0112935) or MBRIFRIK2000_RS0100340 or (MBRIFRIK2000_RS0119165 or MBRIFRIK2000_RS0112935 or MBRIFRIK2000_RS0112930).
- ATP + L-cysteine + L-glutamate -> ADP + gamma-L-Glutamyl-L-cysteine + H+ + phosphate in the cytosol. Gamma-Glutamylcysteine Synthetase (EC 6.3.2.2), encoded by MBRIFRIK2000_RS0115530.
- ATP + gamma-L-Glutamyl-L-cysteine + Glycine -> ADP + Reduced glutathione + H+ + phosphate in the cytosol. Glutathione Synthetase (EC 6.3.2.3), encoded by MBRIFRIK2000_RS0116945.
- 2 Reduced glutathione + Hydrogen peroxide -> Oxidized glutathione + 2 H2O in the cytosol. Glutathione Peroxidase (EC 1.11.1.9), encoded by MBRIFRIK2000_RS0125080.
- 2 Reduced glutathione + NADP+ <-> Oxidized glutathione + H+ + NADPH in the cytosol. glutathione disulfide reductase (EC 1.8.1.7), encoded by MBRIFRIK2000_RS0109445.
- L-cysteinylglycine + L-glutamate -> Reduced glutathione + H2O in the cytosol. Gamma-glutamyltransferase (EC 2.3.2.2), encoded by MBRIFRIK2000_RS0109045.